A KEGG organism pathway
Organism: Burkholderia sp. FERM BP-3421 (Prokaryotes > Bacteria > Betaproteobacteria > Burkholderia)
The steps and any description are KEGG's general ones. This genome's genes are matched to them by orthology.
Only part of this genome's gene assignments is listed here.

Reactions:
2-Fluorobenzoate => 2-Fluorocyclohexadiene-cis,cis-1,2-diol-1-carboxylate. 2-Fluorobenzoate + NADH + H+ + Oxygen <=> 2-Fluorocyclohexadiene-cis,cis-1,2-diol-1-carboxylate + NAD+ (R08100, EC 1.14.12.10). Catalysed by benzoate/toluate 1,2-dioxygenase subunit beta: benB (Bsp3421_000755).
2-Fluorobenzoate => 6-Fluorocyclohexadiene-cis,cis-1,2-diol-1-carboxylate. 2-Fluorobenzoate + NADH + H+ + Oxygen <=> 6-Fluorocyclohexadiene-cis,cis-1,2-diol-1-carboxylate + NAD+ (R08101, EC 1.14.12.10). Catalysed by benzoate/toluate 1,2-dioxygenase subunit beta: benB.
3-Fluorocatechol => 2-Fluoro-cis,cis-muconate. 3-Fluorocatechol + Oxygen <=> 2-Fluoro-cis,cis-muconate (R08114, EC 1.13.11.1). Catalysed by catechol 1,2-dioxygenase: catA (Bsp3421_000757), catA (Bsp3421_003057).
4-Fluorocatechol => 3-Fluoro-cis,cis-muconate. 4-Fluorocatechol + Oxygen <=> 3-Fluoro-cis,cis-muconate (R08115, EC 1.13.11.1). Catalysed by catechol 1,2-dioxygenase: catA.
3-Fluoro-cis,cis-muconate <=> 4-Fluoromuconolactone (R08116, EC 5.5.1.1). Catalysed by muconate cycloisomerase: Bsp3421_000758, Bsp3421_003056.
3-Fluorobenzoate => 3-Fluorocyclohexadiene-cis,cis-1,2-diol-1-carboxylate. 3-Fluorobenzoate + NADH + Oxygen + H+ <=> 3-Fluorocyclohexadiene-cis,cis-1,2-diol-1-carboxylate + NAD+ (R08108, EC 1.14.12.10). Catalysed by benzoate/toluate 1,2-dioxygenase subunit beta: benB.
3-Fluorobenzoate => 5-Fluorocyclohexadiene-cis,cis-1,2-diol-1-carboxylate. 3-Fluorobenzoate + NADH + H+ + Oxygen <=> 5-Fluorocyclohexadiene-cis,cis-1,2-diol-1-carboxylate + NAD+ (R08109, EC 1.14.12.10). Catalysed by benzoate/toluate 1,2-dioxygenase subunit beta: benB.
4-Fluorobenzoate => 4-Fluorocyclohexadiene-cis,cis-1,2-diol-1-carboxylate. 4-Fluorobenzoate + NADH + H+ + Oxygen <=> 4-Fluorocyclohexadiene-cis,cis-1,2-diol-1-carboxylate + NAD+ (R08110, EC 1.14.12.10). Catalysed by benzoate/toluate 1,2-dioxygenase subunit beta: benB.

The pathway described above: Fluorobenzoate degradation - Burkholderia sp. FERM BP-3421
KEGG pathway burf00364
Class: Metabolism > Xenobiotics biodegradation and metabolism
